Genome-scale model of Yarrowia lipolytica W29 (yhong075-sketch/iyali26_gem): genome-scale metabolic model of Yarrowia lipolytica
File E5_coq9_resp_pkg_r132_tkl_fragment_gpr_20261019.xml in the GitHub repository yhong075-sketch/iyali26_gem.

The model has 2306 reactions, 1875 metabolites and 1050 genes. Metabolites by compartment: cytoplasm 727, mitochondria 286, extracellular 191, peroxisome 128, endoplasmic reticulum 103, endosomal membrane 103, lipid particle 79, Golgi apparatus 64, endosome 49, nucleus 47, mitochondrial membrane 38, vacuole 27, vacuolar membrane 17, Golgi membrane 16.

Subsystems (reactions, genes):
- Exchange: 180, 1
- Transport, extracellular: 160, 157
- Transport, mitochondrion: 116, 27
- Reactions with no subsystem: 114, 54
- Sphingolipid metabolism: 105, 16
- Fatty acid degradation: 95, 20
- Purine metabolism: 86, 58
- Inositol phosphate metabolism: 68, 33
- Pyrimidine metabolism: 64, 29
- Transport, ER membrane: 55, 0
- Transport, peroxisome: 49, 5
- Transport, ER: 48, 0
- Glycerophospholipid metabolism: 45, 30
- Steroid biosynthesis: 41, 21
- Transport, ER to Golgi: 40, 0
- Terpenoid backbone biosynthesis: 34, 9
- Fatty acid elongation: 34, 6
- Fatty acid metabolism: 32, 13
- Glycine, serine and threonine metabolism: 32, 26
- Transport, nucleus: 32, 1
- Arginine and proline metabolism: 31, 35
- Transport, vacuole: 29, 17
- Cysteine and methionine metabolism: 28, 29
- Glycerolipid metabolism: 28, 37
- Transport, lipid particle: 28, 0
- Phenylalanine, tyrosine and tryptophan biosynthesis: 26, 19
- Glycolysis/Gluconeogenesis: 26, 29
- Aminoacyl-tRNA biosynthesis: 26, 27
- Valine, leucine and isoleucine biosynthesis: 24, 13
- Transport, envelope: 24, 1
- Transport, ER membrane to lipid particle: 24, 0
- Nicotinate and nicotinamide metabolism: 19, 16
- Valine, leucine and isoleucine degradation: 19, 16
- Fatty acid biosynthesis: 17, 9
- Citrate cycle (TCA cycle): 17, 23
- Model specific: 16, 0
- Fatty Acid Biosynthesis: 16, 6
- Starch and sucrose metabolism: 15, 25
- Tryptophan metabolism: 15, 14
- Pyruvate metabolism: 14, 20
- Alanine, aspartate and glutamate metabolism: 14, 12
- One carbon pool by folate: 14, 10
- Pentose and glucuronate interconversions: 14, 16
- Glyoxylate and dicarboxylate metabolism: 14, 18
- Amino sugar and nucleotide sugar metabolism: 14, 20
- Folate biosynthesis: 13, 9
- Porphyrin and chlorophyll metabolism: 13, 14
- Pentose phosphate pathway: 13, 12
- Pantothenate and CoA biosynthesis: 12, 10
- Fructose and mannose metabolism: 12, 11
- Alkane metabolism: 12, 17
- Riboflavin metabolism: 11, 15
- Propanoate metabolism: 11, 10
- N-Glycan biosynthesis: 11, 20
- Glutathione metabolism: 11, 11
- Transport, ER membrane to cell envelope: 11, 0
- Histidine metabolism: 10, 8
- Oxidative phosphorylation: 10, 67
- Lysine biosynthesis: 9, 10
- Ubiquinone and other terpenoid-quinone biosynthesis: 9, 8
- Thiamine metabolism: 9, 10
- Transport, mitochondrial membrane: 9, 0
- Vitamin B6 metabolism: 8, 6
- Transport, Golgi membrane: 8, 1
- Sulfur metabolism: 7, 8
- Glycosylphosphatidylinositol (GPI)-anchor biosynthesis: 7, 9
- beta-Alanine metabolism: 7, 11
- Transport, vacuolar membrane: 7, 0
- Transport, ER membrane to vacuolar membrane: 7, 0
- Tyrosine metabolism: 7, 10
- Arachidonic acid metabolism: 6, 1
- Transport, mitochondrion to mitochondrial membrane: 6, 0
- Butanoate metabolism: 5, 3
- Galactose metabolism: 5, 4
- Synthesis and degradation of ketone bodies: 5, 3
- Phenylalanine metabolism: 5, 10
- Transport, Golgi: 5, 0
- Transport, ER membrane to Golgi membrane: 5, 0
- Amino acid metabolism: 5, 0
- Biotin metabolism: 4, 4
- Transport, golgi: 4, 3
- Nitrogen metabolism: 4, 1
- Transport, ER to ER membrane: 4, 0
- Transport, ER membrane to mitochondrial membrane: 4, 0
- Methane metabolism: 3, 14
- Thioredoxin: 3, 5
- Exchange and demand reactions: 3, 0
- Lysine degradation: 3, 3
- Transport,: 3, 0
- Dicarboxylic acid biosynthesis (C10DCA): 3, 7
- Dicarboxylic acid biosynthesis (C12DCA): 3, 8
- Dicarboxylic acid biosynthesis (C16DCA): 3, 7
- ATPase: 2, 14
- Fatty acid desaturation: 2, 1
- Transport, vacuolar: 2, 3
- Transport, Extracellular: 2, 1
- Other Amino Acid Metabolism: 2, 2
- Tyrosine Tryptophan and Phenylalanine Metabolism: 2, 1
- Transport, Peroxisomal: 2, 0
- Transport: 2, 0
- Maintenance: 1, 1
- Diphtamide biosynthesis: 1, 1
- C5-branched dibasic acid metabolism: 1, 2
- Cysteine and methionine metabolism, one carbon pool by folate: 1, 1
- Carbon metabolism: 1, 1
- Taurine and hypotaurine metabolism: 1, 1
- Polyprenyl biosynthesis: 1, 1
- Transport, ER membrane to nucleus: 1, 0
- Carbohydrate metabolism: 1, 0
- Transport, Endoplasmic reticulum: 1, 0
- Nitrogen Metabolism: 1, 2
- Pyruvate Metabolism: 1, 1
- D-Limonene synthase: 1, 0

Biomass reaction yeast 5 biomass pseudoreaction: 0.00180976 H2O + 8.179e-06 L-glutamate + 1.52593e-06 L-methionine + 1.55645e-06 AMP + 1.09562e-07 dAMP + 1.55645e-06 GMP + 1.52593e-06 CMP + 1.08952e-05 L-alanine + 8.179e-06 L-glutamine + 0.00180976 ATP + 2.04475e-06 UMP + 5.24921e-06 L-aspartate + 9.91857e-06 L-glycine + 7.14137e-07 trehalose + 4.15054e-06 L-arginine + 5.24921e-06 L-asparagine + 7.75174e-06 L-serine + 1.30925e-06 L-cysteine + 7.41604e-08 dCMP + 7.41604e-08 dGMP + 1.09562e-07 dTMP + 1.58392e-05 glycogen + 2.2889e-06 L-histidine + 5.24921e-06 L-isoleucine + 3.93691e-06 L-proline + 6.01218e-06 L-threonine + 8.54523e-07 L-tryptophan + 7.62967e-06 L-leucine + 7.29396e-06 L-lysine + 3.47913e-06 L-phenylalanine + 2.74668e-08 riboflavin + 6.10373e-07 sulphate + 2.94505e-06 L-tyrosine + 7.8433e-06 L-valine + 3.47913e-05 (1-3)-beta-D-glucan + 2.50558e-05 mannan + 3.05187e-05 lipid => 0.00179145 H+_p+1 + 0.00180976 phosphate + 0.00180976 ADP + 3.05187e-05 biomass

Biomass reaction yeast 6 biomass pseudoreaction: 1.1348 (1-6)-beta-D-glucan [endosome] + 59.276 H2O [cytoplasm] + 0.046 AMP [cytoplasm] + 0.0036 dAMP [cytoplasm] + 0.046 GMP [cytoplasm] + 0.0447 CMP [cytoplasm] + 59.276 ATP [cytoplasm] + 0.0599 UMP [cytoplasm] + 0.4588 Ala-tRNA(Ala) [cytoplasm] + 0.0234 trehalose [cytoplasm] + 0.1607 Arg-tRNA(Arg) [cytoplasm] + 0.1017 Asn-tRNA(Asn) [cytoplasm] + 0.2975 Asp-tRNA(Asp) [cytoplasm] + 0.0066 Cys-tRNA(Cys) [cytoplasm] + 0.0024 dCMP [cytoplasm] + 0.0024 dGMP [cytoplasm] + 0.0036 dTMP [cytoplasm] + 0.5185 glycogen [cytoplasm] + 0.1054 Gln-tRNA(Gln) [cytoplasm] + 0.3018 Glu-tRNA(Glu) [cytoplasm] + 0.2904 Gly-tRNA(Gly) [cytoplasm] + 0.0663 His-tRNA(His) [cytoplasm] + 0.1927 Ile-tRNA(Ile) [cytoplasm] + 0.2964 Leu-tRNA(Leu) [cytoplasm] + 0.2862 Lys-tRNA(Lys) [cytoplasm] + 0.0507 Met-tRNA(Met) [cytoplasm] + 0.1339 Phe-tRNA(Phe) [cytoplasm] + 0.1647 Pro-tRNA(Pro) [cytoplasm] + 0.00099 riboflavin [cytoplasm] + 0.1854 Ser-tRNA(Ser) [cytoplasm] + 0.02 sulphate [cytoplasm] + 0.1914 Thr-tRNA(Thr) [cytoplasm] + 0.0284 Trp-tRNA(Trp) [cytoplasm] + 0.102 Tyr-tRNA(Tyr) [cytoplasm] + 0.2646 Val-tRNA(Val) [cytoplasm] + 1.1348 (1-3)-beta-D-glucan [cytoplasm] + 0.8079 mannan [cytoplasm] + lipid [cytoplasm] => 59.305 H+_p+1 [cytoplasm] + 58.7 phosphate [cytoplasm] + 59.276 ADP [cytoplasm] + 0.4588 tRNA(Ala) [cytoplasm] + 0.1607 tRNA(Arg) [cytoplasm] + 0.1017 tRNA(Asn) [cytoplasm] + 0.2975 tRNA(Asp) [cytoplasm] + 0.0066 tRNA(Cys) [cytoplasm] + 0.1054 tRNA(Gln) [cytoplasm] + 0.3018 tRNA(Glu) [cytoplasm] + 0.2904 tRNA(Gly) [cytoplasm] + 0.0663 tRNA(His) [cytoplasm] + 0.1927 tRNA(Ile) [cytoplasm] + 0.2964 tRNA(Leu) [cytoplasm] + 0.2862 tRNA(Lys) [cytoplasm] + 0.0507 tRNA(Met) [cytoplasm] + 0.1339 tRNA(Phe) [cytoplasm] + 0.1647 tRNA(Pro) [cytoplasm] + 0.1854 tRNA(Ser) [cytoplasm] + 0.1914 tRNA(Thr) [cytoplasm] + 0.0284 tRNA(Trp) [cytoplasm] + 0.102 tRNA(Tyr) [cytoplasm] + 0.2646 tRNA(Val) [cytoplasm] + biomass [cytoplasm]